Pyrimidine synthesis in Staphylococcus aureus PPUKM 377 2009
Subsystem of AGORA2 Staphylococcus aureus PPUKM 377 2009, a genome-scale metabolic model of Staphylococcus aureus PPUKM 377 2009, version 2.01. It holds 23 reactions and 15 genes.

reaction | equation | compartment | EC | gene rule | PMID
Carbamoyl-Phosphate Synthase (Glutamine-Hydrolysing) | 2 ATP + L-glutamine + Water + Bicarbonate -> 2 ADP + Carbamoyl phosphate + L-glutamate + 2 proton + hydrogenphosphate | cytosol | 6.3.5.5 | 1235277.3.1157_4.peg or 1235277.3.1158_4.peg or 1235277.3.1159_1.peg | -
aspartate carbamoyltransferase | L-aspartate + Carbamoyl phosphate -> N-Carbamoyl-L-aspartate + proton + hydrogenphosphate | cytosol | 2.1.3.2 | 1235277.3.1155_5.peg | -
Dihydroorotase | (S)-dihydroorotate + Water <-> N-Carbamoyl-L-aspartate + proton | cytosol | 3.5.2.3 | 1235277.3.1156_6.peg | -
CTP Synthase (Glutamine) | ATP + L-glutamine + Water + UTP -> ADP + CTP + L-glutamate + 2 proton + hydrogenphosphate | cytosol | 6.3.4.2 | 1235277.3.2054_19.peg | -
dihydoorotic acid dehydrogenase (quinone8) | (S)-dihydroorotate + Ubiquinone-8 -> Orotate + Ubiquinol-8 | cytosol | 1.3.5.2 | 1235277.3.2524_12.peg | -
Orotidine-5-phosphate pyrophosphate phosphoribosyltransferase | Orotate + 5-Phospho-alpha-D-ribose 1-diphosphate -> Orotidine 5-phosphate + Diphosphate | cytosol | 2.4.2.10 | 1235277.3.1161_13.peg | -
Orotidine-5-Phosphate Decarboxylase | proton + Orotidine 5-phosphate -> Carbon dioxide + UMP | cytosol | 4.1.1.23 | 1235277.3.1160_14.peg | -
dihydroorotic acid (menaquinone-8) | (S)-dihydroorotate + Menaquinone 8 -> Menaquinol 8 + Orotate | cytosol | 1.3.5.2 | 1235277.3.2524_12.peg | -
Uridine Kinase (ATP:Uridine) | ATP + Uridine -> ADP + proton + UMP | cytosol | 2.7.1.213, 2.7.1.48 | C768_RS0107690 | -
cytidine kinase (dCTP:Cytidine) | Cytidine + dCTP -> CMP + dCDP + proton | cytosol | 2.7.1.48 | C768_RS0107690 | -
cytidine kinase (dUTP:Cytidine) | Cytidine + dUTP -> CMP + dUDP + proton | cytosol | 2.7.1.48 | C768_RS0107690 | -
cytidine kinase (dATP:Cytidine) | Cytidine + dATP -> CMP + dADP + proton | cytosol | 2.7.1.48 | C768_RS0107690 | -
cytidine kinase (dGTP:Cytidine) | Cytidine + dGTP -> CMP + dGDP + proton | cytosol | 2.7.1.48 | C768_RS0107690 | -
cytidine kinase (dTTP:Cytidine) | Cytidine + dTTP -> CMP + dTDP + proton | cytosol | 2.7.1.48 | C768_RS0107690 | -
uridine kinase (GTP:Uridine) | GTP + Uridine -> GDP + proton + UMP | cytosol | 2.7.1.48 | C768_RS0107690 | -
uridine kinase (ITP:Uridine) | ITP(3-) + Uridine -> proton + IDP(3-) + UMP | cytosol | 2.7.1.48 | C768_RS0107690 | -
uridine kinase (UTP:Uridine) | Uridine + UTP -> proton + UDP + UMP | cytosol | 2.7.1.48 | C768_RS0107690 | -
uridine kinase (dCTP:Uridine) | dCTP + Uridine -> dCDP + proton + UMP | cytosol | 2.7.1.48 | C768_RS0107690 | -
uridine kinase (dUTP:Uridine) | dUTP + Uridine -> dUDP + proton + UMP | cytosol | 2.7.1.48 | C768_RS0107690 | -
uridine kinase (dATP:Uridine) | dATP + Uridine -> dADP + proton + UMP | cytosol | 2.7.1.48 | C768_RS0107690 | -
uridine kinase (dGTP:Uridine) | dGTP + Uridine -> dGDP + proton + UMP | cytosol | 2.7.1.48 | C768_RS0107690 | -
uridine kinase (dTTP:Uridine) | dTTP + Uridine -> dTDP + proton + UMP | cytosol | 2.7.1.48 | C768_RS0107690 | -
yUMP synthetase | alpha-D-Ribose 5-phosphate + uracil <-> Water + Pseudouridine 5-phosphate | cytosol | 4.2.1.70 | (C768_RS0110400 and C768_RS0105935) or unknown genes and C768_RS0105565 and C768_RS0108360 and C768_RS0107085 and unknown gene) | -